Synechocystis sp. PCC 6803 (cnapy-org/metabolic-pathway-maps): Carbon fixation
Organism: Synechocystis sp. PCC 6803
6 reactions and 8 genes.

1. Aspartate transaminase, EC 2.6.1.1
   2-Oxoglutarate + L-Aspartate <=> L-Glutamate + Oxaloacetate  (cytosol)
   Genes: sll0480 or aspC or aspC

2. Glyceraldehyde-3-phosphate dehydrogenase (NAD(P)+) (phosphorylating), EC 1.2.1.13, 1.2.1.59
   3-Phospho-D-glyceroyl phosphate + H+ + NADPH => Glyceraldehyde 3-phosphate + NADP+ + Phosphate  (cytosol)
   Genes: gap2

3. Phosphoribulokinase, EC 2.7.1.19
   ATP + D-Ribulose 5-phosphate => ADP + H+ + D-Ribulose 1,5-bisphosphate  (cytosol)
   Genes: prk

4. Ribulose-bisphosphate carboxylase, EC 1.13.11, 4.1.1.39
   O2 + D-Ribulose 1,5-bisphosphate => 2-Phosphoglycolate + 3-Phospho-D-glycerate + 2 H+  (cytosol)
   Genes: rbcL and rbcS

5. Ribulose-bisphosphate carboxylase, EC 4.1.1.39
   CO2 + H2O + D-Ribulose 1,5-bisphosphate => 2 3-Phospho-D-glycerate + 2 H+  (cytosol)
   Genes: rbcL and rbcS

6. Sedoheptulose-bisphosphatase, EC 3.1.3.11, 3.1.3.37
   H2O + Sedoheptulose 1,7-bisphosphate => Phosphate + Sedoheptulose 7-phosphate  (cytosol)
   Genes: fbp or glpX